Phosphatidylcholine Biosynthesis PC(18:3(9Z,12Z,15Z)/18:3(6Z,9Z,12Z)) (SMP0150183)

Organism: Bos taurus
Category: Metabolite Pathway / Metabolic
Propagated by homology from SMP0014514

Summary
Phosphatidylcholines (PC) are a class of phospholipids that incorporate a phosphocholine headgroup into a diacylglycerol backbone. They are the most abundant phospholipid in eukaryotic cell membranes and has both structural and signalling roles. In eukaryotes, there exist two phosphatidylcholine biosynthesis pathways: the Kennedy pathway and the methylation pathway. The Kennedy pathway begins with the direct phosphorylation of free choline into phosphocholine followed by conversion into CDP-choline and subsequently phosphatidylcholine. It is the major synthesis route in animals. The methylation pathway involves the 3 successive methylations of phosphatidylethanolamine to form phosphatidylcholine. The first reaction of the Kennedy pathway involves the cytosol-localized enzyme choline/ethanolamine kinase catalyzing the conversion of choline into phosphocholine. Second, choline-phosphate cytidylyltransferase, localized to the endoplasmic reticulum membrane, catalyzes the conversion of phosphocholine to CDP-choline. Last, choline/ethanolaminephosphotransferase catalyzes phosphatidylcholine biosynthesis from CDP-choline. It requires either magnesium or manganese ions as cofactors. A parallel Kennedy pathway forms phosphatidylethanolamine from ethanolamine - the only difference being a different enzyme, ethanolamine-phosphate cytidylyltransferase, catalyzing the second step. Phosphatidylethanolamine is also synthesized from phosphatidylserine in the mitochondrial membrane by phosphatidylserine decarboxylase. Phosphatidylethanolamine funnels into the methylation pathway in which phosphatidylethanolamine N-methyltransferase (PEMT) then catalyzes three sequential N-methylation steps to convert phosphatidylethanolamine to phosphatidylcholine. PEMT uses S-adenosyl-L-methionine as a methyl donor.

Proteins
Ethanolamine-phosphate cytidylyltransferase (PCYT2, Q5EA75); Phosphatidylethanolamine N-methyltransferase (PEMT, Q7YRH6); Choline-phosphate cytidylyltransferase; Choline/ethanolamine kinase; Choline/EthanolaminePhosphoTransferase

Genes in the diagram
CHKA, CHPT1

Metabolites
Adenosine diphosphate; Adenosine triphosphate; Carbon dioxide; CDP-Choline; CDP-ethanolamine; Choline; Cytidine monophosphate; Cytidine triphosphate; DG(18:3(9Z,12Z,15Z)/18:3(6Z,9Z,12Z)/0:0); Ethanolamine; Hydrogen Ion; O-Phosphoethanolamine; PC(18:3(9Z,12Z,15Z)/18:3(6Z,9Z,12Z)); PE(18:3(9Z,12Z,15Z)/18:3(6Z,9Z,12Z)); PE-NMe(18:3(9Z,12Z,15Z)/18:3(6Z,9Z,12Z)); PE-NMe2(18:3(9Z,12Z,15Z)/18:3(6Z,9Z,12Z)); Phosphorylcholine; PS(18:3(9Z,12Z,15Z)/18:3(6Z,9Z,12Z)); Pyrophosphate; S-Adenosylhomocysteine; S-Adenosylmethionine

Reactions among these elements
1. Ethanolamine + Adenosine triphosphate => O-Phosphoethanolamine + Adenosine diphosphate + Hydrogen Ion; catalyst: Choline/ethanolamine kinase
2. Cytidine triphosphate + O-Phosphoethanolamine => Pyrophosphate + CDP-ethanolamine; catalyst: Ethanolamine-phosphate cytidylyltransferase (PCYT2)
3. CDP-ethanolamine + DG(18:3(9Z,12Z,15Z)/18:3(6Z,9Z,12Z)/0:0) => Cytidine monophosphate + PE(18:3(9Z,12Z,15Z)/18:3(6Z,9Z,12Z)); catalyst: Choline/ethanolaminephosphotransferase
4. S-Adenosylmethionine + PE(18:3(9Z,12Z,15Z)/18:3(6Z,9Z,12Z)) => S-Adenosylhomocysteine + PE-NMe(18:3(9Z,12Z,15Z)/18:3(6Z,9Z,12Z)); catalyst: Phosphatidylethanolamine N-methyltransferase
5. PE-NMe(18:3(9Z,12Z,15Z)/18:3(6Z,9Z,12Z)) + S-Adenosylmethionine => PE-NMe2(18:3(9Z,12Z,15Z)/18:3(6Z,9Z,12Z)) + S-Adenosylhomocysteine; catalyst: Phosphatidylethanolamine N-methyltransferase
6. S-Adenosylmethionine + PE-NMe2(18:3(9Z,12Z,15Z)/18:3(6Z,9Z,12Z)) => S-Adenosylhomocysteine + PC(18:3(9Z,12Z,15Z)/18:3(6Z,9Z,12Z)); catalyst: Phosphatidylethanolamine N-methyltransferase
7. Choline + Adenosine triphosphate => Phosphorylcholine + Adenosine diphosphate; catalyst: Choline/ethanolamine kinase
8. Phosphorylcholine + Cytidine triphosphate + Hydrogen Ion => CDP-Choline + Pyrophosphate; catalyst: Choline-phosphate cytidylyltransferase (PCYT2)
9. CDP-Choline + DG(18:3(9Z,12Z,15Z)/18:3(6Z,9Z,12Z)/0:0) => Cytidine monophosphate + Hydrogen Ion + PC(18:3(9Z,12Z,15Z)/18:3(6Z,9Z,12Z)); catalyst: Choline/ethanolaminephosphotransferase
10. Phosphorylcholine => CDP-Choline; catalyst: Choline-phosphate cytidylyltransferase A (PCYT2)
11. PS(18:3(9Z,12Z,15Z)/18:3(6Z,9Z,12Z)) => PE(18:3(9Z,12Z,15Z)/18:3(6Z,9Z,12Z)) + Carbon dioxide; catalyst: Phosphatidylserine decarboxylase

References
PMID 16305752, PMID 19393038, PMID 6859873